BiGGr 562_45845: Glyoxylate Metabolism
Organism: Escherichia coli (genome 562.45845)
5 reactions and 4 genes.
The model file names no subsystems; reactions are grouped by the subsystem or pathway that their identifiers have in BiGG, VMH, KEGG or MetaCyc, so a group may be only a fragment of its pathway.

1. glycerate kinase (GLYCK), EC 2.7.1.31
   ATP(4-) + D-glycerate => 3-phosphonato-D-glycerate(3-) + ADP(3-) + hydron  (cytosol)
   Genes: FPIMDBNL_03558

2. glyoxalate carboligase (GLXCL), EC 4.1.1.47
   2 glyoxylate + hydron => 2-hydroxy-3-oxopropanoate + carbon dioxide  (cytosol)
   Genes: FPIMDBNL_03564

3. Glycolate dehydrogenase (NAD) (GLYCLTDx), EC 1.1.1.26, 1.1.1.29, 1.1.1.79
   glyoxylate + hydron + NADH(2-) => glycolate + NAD(1-)  (cytosol)
   Genes: FPIMDBNL_00174 or FPIMDBNL_01928

4. Glycolate dehydrogenase (NADP) (GLYCLTDy), EC 1.1.1.79
   glyoxylate + hydron + NADPH(4-) => glycolate + NADP(3-)  (cytosol)
   Genes: FPIMDBNL_01928 or FPIMDBNL_00174

5. Dehydroglycine Hydratase (DHGLYH)
   dehydroglycinate + water + hydron => glyoxylate + ammonium  (cytosol)
   Genes: none (spontaneous)